Organism: Saccharomyces cerevisiae
Category: Metabolite Pathway / Metabolic

Summary
The biosynthesis of cardiolipin (CL) begins in the endoplasmic reticulum. Glycerone phosphate interacts with an NADPH resulting in the release of NADP and glycerol 3-phosphate. Glycerol 3-phosphate reacts with glycerol-3-phosphate O-acyltransferase resulting in the release of 1-acyl-sn-glycerol 3-phosphate (lysophosphatidic acid or LysoPA). The resulting compound reacts with an acyl-CoA via lysophosphatidate acyltransferase, resulting in the release of a phosphatidic acid (PA or 1,2-diacyl-sn-glycerol 3-phosphate). Phosphatidic acid is transported to the mitochondrial outer membrane. Once in, it gets transported into the mitochondrial inner membrane. The phosphatidic acid reacts with cytidine triphosphate through a phosphatidate cytidyltransferase resulting in the release of a CDP-diacylglycerol (CDP-DG). The resulting compound reacts with a glycerol 3-phosphate through a CDP-diacylglycerol-glycerol-3-phosphate 3-phosphatidyltransferase resulting in the release of cytidine monophosphate and phosphatidylglycerophosphate (PGP). PGP reacts with phosphatidylglycerophosphatase GEP4 resulting in the release of phosphatidylglycerol (PG). PG reacts with a CDP-DG through a cardiolipin synthase resulting in the release of CL and cytidine monophosphate. Cardiolipin remodelling begins with the removal of an acyl chain to form 1-monolysocardiolipin (1-MLCL) via the lipase Cld1p. This is followed by the enzyme Taz1p transferring an acyl chain from a phospholipid (e.g. phosphatidylcholine) to reform cardiolipin.

Steps
1. Hydrogen Ion + Glycerone phosphate + NADPH => NADP + Glycerol 3-phosphate
2. (2E)-Hexadecenoyl-CoA + Glycerol 3-phosphate => Coenzyme A + 1-palmitoylglycerol 3-phosphate; enzyme: Glycerol-3-phosphate O-acyltransferase (GPT2, SCT1)
3. Palmityl-CoA + 1-palmitoylglycerol 3-phosphate => Coenzyme A + PA(16:1(11Z)/18:1(11Z)); enzyme: oleoyl-CoA: lysophosphatidate acyltransferase (LOA1, ALE1, TGL4, SLC1, TGL5)
4. Transport: PA(16:1(11Z)/18:1(11Z)) [Mitochondrial Outer Membrane] => PA(16:1(11Z)/18:1(11Z)) [Inner Membrane]; transporter: Ups1/Mdm35p heterodimer (UPS1, MDM35)
5. Transport: PA(16:1(11Z)/18:1(11Z)) [Endoplasmic Reticulum] => PA(16:1(11Z)/18:1(11Z)) [Mitochondrial Outer Membrane]; transporter: ERMES COMPLEX (MMM1, MDM12, MDM10, MDM34)
6. PA(16:1(11Z)/18:1(11Z)) + Cytidine triphosphate + Hydrogen Ion => Pyrophosphate + CDP-DG(16:1(11Z)/18:1(11Z)); enzyme: Phosphatidate cytidylyltransferase (CDS1, TAM41); EC 2.7.7.41
7. Glycerol 3-phosphate + CDP-DG(16:1(11Z)/18:1(11Z)) => Cytidine monophosphate + Hydrogen Ion + PGP(16:1(11Z)/18:1(11Z)); enzyme: CDP-diacylglycerol--glycerol-3-phosphate 3-phosphatidyltransferase (PGS1); EC 2.7.8.5
8. Water + PGP(16:1(11Z)/18:1(11Z)) => PG(16:1(11Z)/18:1(11Z)) + Phosphate; enzyme: Phosphatidylglycerophosphatase GEP4, mitochondrial (GEP4); EC 3.1.3.27
9. PG(16:1(11Z)/18:1(11Z)) + CDP-DG(16:1(9Z)/18:1(11Z)) => Cytidine monophosphate + CL(16:1(11Z)/18:1(11Z)/16:1(9Z)/18:1(11Z)) + Hydrogen Ion; enzyme: Cardiolipin synthase (CMP-forming) (CRD1); EC 2.7.8.41
10. CL(16:1(11Z)/18:1(11Z)/16:1(9Z)/18:1(11Z)) => CL(16:1(11Z)/18:1(11Z)/16:1(9Z)/18:1(11Z)) (the change is not specified)
11. CL(16:1(11Z)/18:1(11Z)/16:1(9Z)/18:1(11Z)) => 1-MLCL(0:0/16:0/16:0/16:0); enzyme: lipase Cldp1 (CENPK1137D_3078)
12. 1-MLCL(0:0/16:0/16:0/16:0) => 2-MLCL(16:0/16:0/16:0/0:0)
13. 2-MLCL(16:0/16:0/16:0/0:0) => 2-MLCL(16:0/16:0/16:0/0:0) (the change is not specified)
14. 2-MLCL(16:0/16:0/16:0/0:0) => CL(16:1(11Z)/18:1(11Z)/16:1(9Z)/18:1(11Z)); enzyme: transacylase Taz1p (CENPK1137D_1833)

Proteins
Glycerol-3-phosphate O-acyltransferase 2 (GPT2, P36148); Glycerol-3-phosphate O-acyltransferase 1 (SCT1, P32784); acyl-CoA:lyso-phospholipid acyltransferase (ALE1, Q08548); Probable 1-acyl-sn-glycerol-3-phosphate acyltransferase (SLC1, P33333); Lipase 4 (TGL4, P36165); Lysophosphatidic acid:oleoyl-CoA acyltransferase 1 (LOA1, Q06508); Lipase 5 (TGL5, Q12043); CDP-diacylglycerol--glycerol-3-phosphate 3-phosphatidyltransferase (PGS1, P25578); Phosphatidate cytidylyltransferase, mitochondrial (TAM41, P53230); Phosphatidylglycerophosphatase GEP4, mitochondrial (GEP4, P38812); Protein UPS1, mitochondrial (UPS1, Q05776); Mitochondrial distribution and morphology protein 34 (MDM34, P53083); Phosphatidate cytidylyltransferase (CDS1, P38221); Mitochondrial distribution and morphology protein 35 (MDM35, O60200); Maintenance of mitochondrial morphology protein 1 (MMM1, P41800); Mitochondrial distribution and morphology protein 10 (MDM10, P18409); Mitochondrial distribution and morphology protein 12 (MDM12, Q92328); Cardiolipin synthase (CMP-forming) (CRD1, Q07560); lipase Cldp1 (CENPK1137D_3078, N1P9W4); transacylase Taz1p (CENPK1137D_1833, N1NWI7)

Metabolites
(2E)-Hexadecenoyl-CoA; 1-MLCL(0:0/16:0/16:0/16:0); 1-palmitoylglycerol 3-phosphate; 2-MLCL(16:0/16:0/16:0/0:0); CDP-DG(16:1(11Z)/18:1(11Z)); CDP-DG(16:1(9Z)/18:1(11Z)); CL(16:1(11Z)/18:1(11Z)/16:1(9Z)/18:1(11Z)); Coenzyme A; Cytidine monophosphate; Cytidine triphosphate; Glycerol 3-phosphate; Glycerone phosphate; Hydrogen Ion; NADP; NADPH; PA(16:1(11Z)/18:1(11Z)); PG(16:1(11Z)/18:1(11Z)); PGP(16:1(11Z)/18:1(11Z)); Palmityl-CoA; Phosphate; Pyrophosphate; Water

References
PMID 24184646, PMID 8196651, PMID 7961476, PMID 15210723, PMID 7476212, PMID 8789261, PMID 9169874, PMID 11544256, PMID 8196765, PMID 24374639, PMID 7608137, PMID 1332308, PMID 8972579

Pathway: Cardiolipin Biosynthesis CL(16:1(11Z)/18:1(11Z)/16:1(9Z)/18:1(11Z)) (SMP0011892, PW012750)